Organism: Campylobacter curvus 525.92
Category: Metabolite Pathway / Metabolic
Propagated by homology from SMP0000941

## Summary
The sulfur metabolism pathway starts in three possible ways. The first is the uptake of sulfate through an active transport reaction via a sulfate transport system containing an ATP-binding protein which hydrolyses ATP. Sulfate is converted by the sulfate adenylyltransferase enzymatic complex to adenosine phosphosulfate through the addition of adenine from a molecule of ATP, along with one phosphate group. Adenosine phosphosulfate is further converted to phoaphoadenosine phosphosulfate through an ATP hydrolysis and dehydrogenation reaction by the adenylyl-sulfate kinase. Phoaphoadenosine phosphosulfate is finally dehydrogenated and converted to sulfite by phosphoadenosine phosphosulfate reductase. This reaction requires magnesium, and adenosine 3',5'-diphosphate is the bi-product. A thioredoxin is also oxidized. Sulfite can also be produced from the dehydrogenation of cyanide along with the conversion of thiosulfate to thiocyanate by the thiosulfate sulfurtransferase enzymatic complex. Sulfite next undergoes a series of reactions that lead to the production of pyruvic acid, which is a precursor for pathways such as gluconeogenesis. The first reaction in this series is the conversion of sulfite to hydrogen sulfide through hygrogenation and the deoxygenation of sulfite to form a water molecule. The reaction is catalyzed by the sulfite reductase [NADPH] flavoprotein alpha and beta components. Siroheme, 4Fe-4S, flavin mononucleotide, and FAD function as cofactors or prosthetic groups. Hydrogen sulfide next undergoes dehydrogenation in a reversible reaction to form L-Cysteine and acetic acid, via the cysteine synthase complex and the coenzyme pyridoxal 5'-phosphate. L-Cysteine is dehydrogenated and converted to 2-aminoacrylic acid (a bronsted acid) and hydrogen sulfide(which may be reused) by a larger enzymatic complex composed of cysteine synthase A/B, protein malY, cystathionine-β-lyase, and tryptophanase, along with the coenzyme pyridoxal 5'-phosphate. 2-aminoacrylic acid isomerizes to 2-iminopropanoate, which along with a water molecule and a hydrogen ion is lastly converted to pyruvic acid and ammonium in a spontaneous fashion. The second possible initial starting point for sulfur metabolism is the import of taurine(an alternate sulfur source) into the cytoplasm via the taurine ABC transporter complex. Taurine, oxoglutaric acid, and oxygen are converted to sulfite by the alpha-ketoglutarate-dependent taurine dioxygenase. Carbon dioxide, succinic acid, and aminoacetaldehyde are bi-products of this reaction. Sulfite next enters pyruvic acid synthesis as already described. The third variant of sulfur metabolism starts with the import of an alkyl sulfate, in this case 1-butanesulfonate, into the cytoplasm via an aliphatic sulfonate ABC transporter complex which hydrolyses ATP. 1-butanesulfonate is dehydrogenated and along with oxygen is converted to sulfite and betaine aldehyde by the FMNH2-dependent alkanesulfonate monooxygenase enzyme. Water and flavin mononucleotide(which is used in a subsequent reaction as a prosthetic group) are also produced. Sulfite is next converted to pyruvic acid by the process already described.

Pathway: Sulfur Metabolism (Propanesulfonate) (SMP0439860)